Path2Models BMID000000142328: Biosynthesis of vancomycin group antibiotics
Organism: Neisseria meningitidis serogroup B (strain alpha710)
1 reaction and 2 genes.
The model assigns no subsystems; reactions are grouped by the KEGG pathway of their KEGG reaction, so a group may be only a fragment of its pathway. Arrows are two-way because the pipeline did not curate directions.

1. dTDPglucose 4,6-hydro-lyase (MNXR5009_i), EC 4.2.1.46
   H2O + dTDP-4-dehydro-6-deoxy-alpha-D-glucose <-> dTDP-alpha-D-glucose  (intracellular)
   Genes: NMBB_0069 or NMBB_0083